Lactococcus lactis subsp. lactis Il1403 SEED model (ModelSEED/ProjectNotebooks), a genome-scale metabolic model of Lactococcus lactis subsp. lactis Il1403: subsystems with one or two reactions
The model file names no subsystems; reactions are grouped by the subsystem or pathway that their identifiers have in BiGG, VMH, KEGG or MetaCyc, so a group may be only a fragment of its pathway.

1. ATP:acetate phosphotransferase, EC 2.7.2.1
   ATP + Acetate + H+ <=> ADP + Acetylphosphate  (cytosol)
   Genes: (peg.2067) or (acKA2)
2. Acetyl-CoA:orthophosphate acetyltransferase, EC 2.3.1.8
   Phosphate + Acetyl-CoA + H+ <=> CoA + Acetylphosphate  (cytosol)
   Genes: peg.1701
Subsystem: Taurine and hypotaurine metabolism

1. L-Tryptophan:phenylpyruvate aminotransferase, EC 2.6.1.28
   L-Tryptophan + Phenylpyruvate <=> L-Phenylalanine + Indolepyruvate  (cytosol)
   Genes: (peg.62) or (peg.62)
Subsystem: L-tryptophan degradation VIII (to tryptophol)

1. Aminotransferase, EC 2.6.1.28
   L-Phenylalanine + 4-methylthio 2-oxobutyrate <=> L-Methionine + Phenylpyruvate  (cytosol)
   Genes: peg.62
2. decarboxylase
   4-methylthio 2-oxobutyrate => CO2 + MTAL  (cytosol)
   Genes: unknown gene
Subsystem: L-methionine degradation III

1. Aminotransferase, EC 2.6.1.57
   L-Phenylalanine + p-hydroxyphenylpyruvate <=> L-Tyrosine + Phenylpyruvate  (cytosol)
   Genes: (peg.62) or (peg.62)
Subsystem: L-phenylalanine biosynthesis III (cytosolic, plants)

1. L-Tryptophan:2-oxoglutarate aminotransferase, EC 2.6.1.27
   2-Oxoglutarate + L-Tryptophan <=> L-Glutamate + Indolepyruvate  (cytosol)
   Genes: peg.62
2. Indol-3-yl-pyruvate carboxy-lyase, EC 4.1.1.43
   H+ + Indolepyruvate => CO2 + Indoleacetaldehyde  (cytosol)
   Genes: peg.1339
Subsystem: Tryptophan metabolism

1. ATP:undecaprenol phosphotransferase, EC 2.7.1.66
   ATP + Undecaprenol <=> ADP + Undecaprenylphosphate  (cytosol)
   Genes: peg.2247
2. Undecaprenyl-diphosphate phosphohydrolase, EC 3.6.1.27
   H2O + Bactoprenyl diphosphate => Phosphate + H+ + Undecaprenylphosphate  (cytosol)
   Genes: unknown gene
Subsystem: Peptidoglycan biosynthesis

1. Acetoin:NAD+ oxidoreductase, EC 1.1.1.5
   NADH + H+ + DTYL => NAD + ACTN  (cytosol)
   Genes: peg.920
2. (R,R)-Butane-2,3-diol:NAD+ oxidoreductase, EC 1.1.1.4
   NAD + BDOH <=> NADH + H+ + ACTN  (cytosol)
   Genes: peg.919
Subsystem: Butanoate metabolism

1. O-Acetyl-L-homoserine acetate-lyase (adding methanethiol), EC 2.5.1.49
   MTTL + O-Acetyl-L-homoserine => Acetate + L-Methionine + H+  (cytosol)
   Genes: peg.78
Subsystem: S-methyl-5-thio-alpha-D-ribose 1-phosphate degradation II

1. L-Alanine racemase, EC 5.1.1.1
   L-Alanine <=> D-Alanine  (cytosol)
   Genes: peg.864
2. D-AlanineD-Alanine ligase (ADP-forming), EC 6.3.2.4
   ATP + 2 D-Alanine => ADP + Phosphate + H+ + Ala-Ala  (cytosol)
   Genes: peg.349
Subsystem: D-Alanine metabolism

1. L-Aspartate-4-semialdehyde hydro-lyase (adding pyruvate and, EC 4.2.1.52
   Pyruvate + L-Aspartate4-semialdehyde => 2 H2O + H+ + Dihydrodipicolinate  (cytosol)
   Genes: peg.1662
Subsystem: L-lysine biosynthesis I

1. malonyl-ACP:[acyl-carrier-protein] transferase, EC 2.3.1.0
   Malonyl-CoA + ACP <=> CoA + Malonyl-acyl-carrierprotein-  (cytosol)
   Genes: peg.793
Subsystem: Fatty acid biosynthesis

1. Acetyl-CoA:acetyl-CoA C-acetyltransferase, EC 2.3.1.9
   2 Acetyl-CoA <=> CoA + Acetoacetyl-CoA  (cytosol)
   Genes: peg.1829
Subsystem: Fatty Acid Degradation

1. Succinate:(acceptor) oxidoreductase, EC 1.3.99.1
   FAD + Succinate <=> Fumarate + FADH2  (cytosol)
   Genes: peg.1156
Subsystem: Carbon fixation pathways in prokaryotes

1. glycerol transport in/out via diffusion reversible
   Glycerol [cytosol] <=> Glycerol [extracellular]
   Genes: (peg.259) or (peg.1279)
Subsystem: glycerol degradation I

1. Citrate oxaloacetate-lyase ((pro-3S)-CH2COO- -> acetyl-CoA), EC 2.3.3.1
   CoA + H+ + Citrate <=> H2O + Acetyl-CoA + Oxaloacetate  (cytosol)
   Genes: peg.688
2. Succinate:CoA ligase (ADP-forming), EC 6.2.1.5
   ATP + CoA + Succinate <=> ADP + Phosphate + Succinyl-CoA  (cytosol)
   Genes: unknown gene
Subsystem: Citrate cycle (TCA cycle)

1. (S)-3-Hydroxy-3-methylglutaryl-CoA acetoacetyl-CoA-lyase, EC 2.3.3.10
   CoA + H+ + HMG-CoA <=> H2O + Acetyl-CoA + Acetoacetyl-CoA  (cytosol)
   Genes: peg.1614
Subsystem: Synthesis and degradation of ketone bodies

1. ketol-acid reductoisomerase (2-Acetolactate), EC 1.1.1.86
   NADPH + H+ + 2-Aceto-2-hydroxybutanoate <=> NADP + 2,3-Dihydroxy-3-methylvalerate  (cytosol)
   Genes: peg.1261
Subsystem: superpathway of branched chain amino acid biosynthesis

1. phosphpo-beta-galactosidase, EC 3.2.1.24
   Lactose-6-phosphate => D-Glucose + 6-Phospho-D-galactose  (cytosol)
   Genes: lacG
Subsystem: lactose and galactose degradation I

1. EX_mal_L_e
   L-Malate [extracellular] <=> L-Malate [cytosol]
   Genes: peg.923
Subsystem: C4 photosynthetic carbon assimilation cycle, NADP-ME type

1. malolactic enzyme, EC 1.1.1.38
   H+ + L-Malate => CO2 + L-Lactate  (cytosol)
   Genes: peg.922
Subsystem: L-malate degradation I

1. L-Glutamate racemase, EC 5.1.1.3
   L-Glutamate <=> D-Glutamate  (cytosol)
   Genes: peg.1317
Subsystem: D-Glutamine and D-glutamate metabolism

1. 4-Carboxymuconolactone carboxy-lyase, EC 4.1.1.44
   H+ + 4-Carboxymuconolactone => CO2 + 3-oxoadipate-enol-lactone  (cytosol)
   Genes: peg.2029
Subsystem: Benzoate degradation

1. ATP:D-fructose-1-phosphate 6-phosphotransferase, EC 2.7.1.56
   ATP + D-fructose-1-phosphate <=> ADP + D-fructose-1,6-bisphosphate  (cytosol)
   Genes: peg.1368
Subsystem: Fructose and mannose metabolism

1. Superoxide:superoxide oxidoreductase, EC 1.15.1.1
   2 O2- => O2 + H2O2  (cytosol)
   Genes: peg.416
Subsystem: superoxide radicals degradation

1. D-Fructose 6-phosphate:D-glyceraldehyde-3-phosphate glycolaldehyde, EC 2.2.1.1
   D-fructose-6-phosphate + Glyceraldehyde3-phosphate <=> D-Xylulose5-phosphate + D-Erythrose4-phosphate  (cytosol)
   Genes: peg.1667
Subsystem: Carbon fixation in photosynthetic organisms

1. aldose 1-epimerase
   Maltose <=> beta-Maltose  (cytosol)
   Genes: peg.1548
Subsystem: sulfur oxidation IV (intracellular sulfur)

1. D-Glucose-6-phosphate:NADP+ 1-oxoreductase, EC 1.1.1.49
   NADP + D-glucose-6-phosphate <=> NADPH + H+ + 6-phospho-D-glucono-1-5-lactone  (cytosol)
   Genes: peg.2275
Subsystem: pentose phosphate pathway (oxidative branch) I

1. D-glucose transport in via proton symport
   D-Glucose [extracellular] + H+ [extracellular] => D-Glucose [cytosol] + H+ [cytosol]
   Genes: unknown gene
Subsystem: 1,3-propanediol biosynthesis (engineered)

1. 2-Oxogluterate dehydrogenase, EC 1.2.1.M9, 1.2.4.2, 1.8.1.4
   NAD + CoA + 2-Oxoglutarate => NADH + CO2 + Succinyl-CoA  (cytosol)
   Genes: unknown gene
Subsystem: superpathway of cytosolic glycolysis (plants), pyruvate dehydrogenase and TCA cycle

1. adenosine 3',5'-bisphosphate,sulfite:oxidized-thioredoxin oxidoreductase, EC 1.8.4.8
   3-phosphoadenylylsulfate + trdrd => Adenosine 3-5-bisphosphate + Sulfite + trdox  (cytosol)
   Genes: unknown gene
2. hydrogen-sulfide:NADP+ oxidoreductase, EC 1.8.1.2
   3 H2O + 3 NADP + H2S <=> 3 NADPH + 4 H+ + Sulfite  (cytosol)
   Genes: unknown gene
Subsystem: Sulfur metabolism